One subsystem of AGORA2 Staphylococcus aureus subsp aureus VRS5, a genome-scale metabolic model of Staphylococcus aureus subsp aureus VRS5, version 2.01: 6 reactions and 4 genes.

1. (5-Glutamyl)-peptide:amino-acid 5-glutamyltransferase, EC 2.3.2.2
   L-3-Cyanoalanine + L-glutamate + H+ <=> gamma-Glutamyl-beta-cyanoalanine + H2O  (cytosol)
   Genes: MQI_RS06390
   MetaNetX MNXR74185

2. (5-Glutamyl)-peptide:amino-acid 5-glutamyltransferase, EC 2.3.2.2
   L-3-Cyanoalanine + L-glutamate + 2 H+ => gamma-Glutamyl-3-aminopropiononitrile + CO2 + H2O  (cytosol)
   Genes: MQI_RS06390
   MetaNetX MNXR79647

3. Alanyl Aminopeptidase (Cys-Gly), EC 3.4.11.1, 3.4.11.2, 3.4.11.23, 3.4.13.-, 3.4.13.18
   L-cysteinylglycine + H2O => L-cysteine + Glycine  (cytosol)
   Genes: MQI_RS14430 or MQI_RS09595 or MQI_RS12550
   Rhea 28786; KEGG R00899; MetaNetX MNXR95828

4. Gamma-Glutamylcysteine Synthetase, EC 6.3.2.2
   ATP + L-cysteine + L-glutamate => ADP + gamma-L-Glutamyl-L-cysteine + H+ + phosphate  (cytosol)
   Rhea 13288; KEGG R00894; MetaNetX MNXR100074

5. Glutathione Synthetase, EC 6.3.2.3
   ATP + gamma-L-Glutamyl-L-cysteine + Glycine => ADP + Reduced glutathione + H+ + phosphate  (cytosol)
   Rhea 13560; KEGG R00497; MetaNetX MNXR100450

6. Gamma-glutamyltransferase, EC 2.3.2.2
   L-cysteinylglycine + L-glutamate => Reduced glutathione + H2O  (cytosol)
   Genes: MQI_RS06390
   MetaNetX MNXR31648

Subsystem: Glutathione metabolism